KBase model GCF_001941805.1: Riboflavin metabolism
Organism: Acinetobacter junii
9 reactions and 7 genes.
The model file names no subsystems; reactions are grouped by the subsystem or pathway that their identifiers have in BiGG, VMH, KEGG or MetaCyc, so a group may be only a fragment of its pathway.

- D-Ribulose5-phosphate → Formate + H+ + 3-4-dihydroxy-2-butanone4-phosphate in the cytosol. D-ribulose 5-phosphate formate-lyase (L-3,4-dihydroxybutan-2-one 4-phosphate-forming) (EC 4.1.99.12), encoded by BVL33_RS05780 and BVL33_RS01785 and BVL33_RS03235.
- 4--1-D-Ribitylamino-5-aminouracil + 3-4-dihydroxy-2-butanone4-phosphate ⇌ 2 H2O + Phosphate + H+ + 6-7-Dimethyl-8--1-D-ribityllumazine in the cytosol. 5-amino-6-(D-ribitylamino)uracil butanedionetransferase (EC 2.5.1.78), encoded by BVL33_RS01780.
- H+ + 2 6-7-Dimethyl-8--1-D-ribityllumazine → Riboflavin + 4--1-D-Ribitylamino-5-aminouracil in the cytosol. 6,7-Dimethyl-8-(1-D-ribityl)lumazine:6,7-dimethyl-8-(1-D-ribityl)lumazine 2,3-butanediyltransferase (EC 2.5.1.9), encoded by BVL33_RS00025.
- ATP + Riboflavin ⇌ ADP + FMN + H+ in the cytosol. ATP:riboflavin 5'-phosphotransferase (EC 2.7.1.26), encoded by BVL33_RS01150.
- ATP + FMN → PPi + FAD in the cytosol. ATP:FMN adenylyltransferase (EC 2.7.7.2), encoded by BVL33_RS01150.
- 3 H2O + GTP → PPi + Formate + 3 H+ + 2,5-Diamino-6-(5'-phosphoribosylamino)-4-pyrimidineone in the cytosol. GTP 7,8-8,9-dihydrolase (diphosphate-forming) (EC 3.5.4.25), encoded by BVL33_RS01785 and BVL33_RS03235.
- H2O + H+ + 2,5-Diamino-6-(5'-phosphoribosylamino)-4-pyrimidineone → NH3 + 5-Amino-6--5-phosphoribosylaminouracil in the cytosol. 2,5-Diamino-6-hydroxy-4-(5-phosphoribosylamino)-pyrimidine 2-aminohydrolase (EC 3.5.4.26), encoded by BVL33_RS00040.
- NADP + 5-Amino-6--5-phosphoribitylaminouracil ⇌ NADPH + H+ + 5-Amino-6--5-phosphoribosylaminouracil in the cytosol. 5-amino-6-(5-phosphoribitylamino)uracil:NADP+ 1'-oxidoreductase (EC 1.1.1.193), encoded by BVL33_RS00040.
- H2O + 5-Amino-6--5-phosphoribitylaminouracil → Phosphate + 4--1-D-Ribitylamino-5-aminouracil in the cytosol. pyrimidine phosphatase (EC 3.1.3.-, 3.1.3.104), no gene assigned.

Genes: BVL33_RS05780, BVL33_RS01785, BVL33_RS03235, BVL33_RS01150, BVL33_RS01780, BVL33_RS00025, BVL33_RS00040